One subsystem of filtered-Reactions.tbl (DriesClose/Validation-PaRMMoSaHN), a genome-scale metabolic model of an organism or community that the file does not name: 22 reactions and 7 genes.

reaction | equation | compartment | EC | gene rule | PMID
acetyl-CoA:oxaloacetate C-acetyltransferase (thioester-hydrolysing) | H2O + Acetyl-CoA + Oxaloacetate -> H+ + CoA + Citrate | cytosol | 2.3.3.3, 2.3.3.16, 2.3.3.1, 4.1.3.7 | MAHDIM_06865 | -
citrate hydroxymutase | Citrate <-> Isocitrate | cytosol | 4.2.1.3, 4.2.1.4 | MAHDIM_03775 | -
Isocitrate:NADP+ oxidoreductase (decarboxylating) | NADP + Isocitrate -> CO2 + 2-Oxoglutarate + NADPH | cytosol | 1.1.1.42 | MAHDIM_03780 | -
Isocitrate:NADP+ oxidoreductase (decarboxylating) | NADP + Isocitrate <-> H+ + NADPH + Oxalosuccinate | cytosol | 1.1.1.42 | MAHDIM_03780 | -
oxalosuccinate carboxy-lyase (2-oxoglutarate-forming) | H+ + Oxalosuccinate -> CO2 + 2-Oxoglutarate | cytosol | 1.1.1.42 | MAHDIM_03780 | -
Isocitrate:NADP+ oxidoreductase | NADP + D-threo-Isocitric acid <-> H+ + NADPH + Oxalosuccinate | cytosol | 1.1.1.42 | MAHDIM_03780 | -
Isocitrate:NADP+ oxidoreductase | NADP + D-erythro-Isocitric acid <-> H+ + NADPH + Oxalosuccinate | cytosol | 1.1.1.42 | MAHDIM_03780 | -
isocitrate hydro-lyase (cis-aconitate-forming) | Isocitrate <-> H2O + cis-Aconitate | cytosol | 4.2.1.3, 4.2.1.4 | MAHDIM_03775 | -
citrate hydro-lyase (cis-aconitate-forming) | Citrate <-> H2O + cis-Aconitate | cytosol | 4.2.1.3, 4.2.1.4 | MAHDIM_03775 | -
isocitrate hydro-lyase (cis-aconitate-forming) | D-threo-Isocitric acid <-> H2O + cis-Aconitate | cytosol | 4.2.1.3, 4.2.1.4 | MAHDIM_03775 | -
isocitrate hydro-lyase (cis-aconitate-forming) | D-erythro-Isocitric acid <-> H2O + cis-Aconitate | cytosol | 4.2.1.3, 4.2.1.4 | MAHDIM_03775 | -
citrate hydroxymutase | Citrate <-> D-threo-Isocitric acid | cytosol | 4.2.1.3, 4.2.1.4 | MAHDIM_03775 | -
Isocitrate:NADP+ oxidoreductase (decarboxylating) | NADP + D-threo-Isocitric acid -> CO2 + 2-Oxoglutarate + NADPH | cytosol | 1.1.1.42 | MAHDIM_03780 | -
citrate hydroxymutase | Citrate <-> D-erythro-Isocitric acid | cytosol | 4.2.1.3, 4.2.1.4 | MAHDIM_03775 | -
Isocitrate:NADP+ oxidoreductase (decarboxylating) | NADP + D-erythro-Isocitric acid -> CO2 + 2-Oxoglutarate + NADPH | cytosol | 1.1.1.42 | MAHDIM_03780 | -
(S)-malate hydro-lyase (fumarate-forming) | L-Malate <-> H2O + Fumarate | cytosol | 4.2.1.2 | - | -
fumarate reductase | Fumarate + Menaquinol 8 -> Succinate + Menaquinone 8 | cytosol | 1.3.5.1 | (MAHDIM_02485 or MAHDIM_07070 or MAHDIM_07075) and MAHDIM_06420 | -
fumarate reductase complex (i.e. FRD, involved in anaerobic respiration, repressed in aerobic respiration) | Succinate + Ubiquinone-8 -> Fumarate + Ubiquinol-8 | cytosol | 1.3.5.1 | - | -
fumarate reductase | Fumarate + 2-Demethylmenaquinol 8 -> Succinate + 2-Demethylmenaquinone 8 | cytosol | 1.3.5.1 | (MAHDIM_02485 or MAHDIM_07070 or MAHDIM_07075) and MAHDIM_06420 | -
Succinic dehydrogenase | Succinate + Ubiquinone-6 -> Fumarate + Ubiquinol-6 | cytosol | 1.3.5.1 | - | -
succinate dehydrogenase (menaquinol 7:0 proton) | Fumarate [cytosol] + mql7 [extracellular space] <-> Succinate [cytosol] + Menaquinone 7 [extracellular space] | several | 1.3.5.1 | (MAHDIM_02485 or MAHDIM_07070 or MAHDIM_07075) and MAHDIM_06420 | -
succinate dehydrogenase (methylmenaquinol 7: 0proton) | Fumarate [cytosol] + methymenaquinol 7 [extracellular space] -> Succinate [cytosol] + methylmenaquinone 7 [extracellular space] | several | 1.3.5.1 | (MAHDIM_02485 or MAHDIM_07070 or MAHDIM_07075) and MAHDIM_06420 | -

Genes: MAHDIM_03780, MAHDIM_06865, MAHDIM_03775, MAHDIM_02485, MAHDIM_07070, MAHDIM_07075, MAHDIM_06420

Subsystem: TCA cycle VII (acetate-producers)